Lactobacillus selangorensis strain ATCC BAA-66 (Tjmoutinho/Lactobacillus): Reactions with no subsystem (part 2 of 2)
Organism: Lactobacillus selangorensis
244 reactions and 179 genes.

117. lactate oxidation, EC 1.1.2.3
   L-Lactate + Ubiquinone-8 => Pyruvate + Ubiquinol-8  (cytosol)
   Genes: 81857_._3_._peg_._1732

118. 2-Acetolactate pyruvate-lyase (carboxylating), EC 2.2.1.6
   TPP + ALCTT <=> Pyruvate + 2-Hydroxyethyl-ThPP  (cytosol)
   Genes: 81857_._3_._peg_._1634

119. Biuret amidohydrolase, EC 3.5.1.84
   H2O + H+ + Biuret <=> CO2 + NH3 + Urea  (cytosol)
   Genes: 81857_._3_._peg_._1024 or 81857_._3_._peg_._277

120. isopentadecanoyl-lipoteichoic acid synthesis (n=24), unlinked, D-alanine substituted
   24 ATP + 24 D-Alanine + Isopentadecanoyllipoteichoic acid (n=24), linked, unsubstituted => 24 PPi + 24 AMP + 48 H+ + Isopentadecanoyllipoteichoic acid (n=24), linked, D-alanine substituted  (cytosol)
   Genes: 81857_._3_._peg_._2166

121. Undecaprenyl-diphospho-N-acetylmuramoyl-(N-acetylglucosamine)-, EC 6.3.1.2
   ATP + NH3 + Undecaprenyl-diphospho-N-acetylmuramoyl-(N-acetylglucosamine)-L-alanyl-D-glutamyl-L-lysyl-D-alanyl-D-alanine => ADP + Phosphate + H+ + Undecaprenyl-diphospho-N-acetylmuramoyl-(N-acetylglucosamine)-L-alanyl-D-glutaminyl-L-lysyl-D-alanyl-D-alanine  (cytosol)
   Genes: 81857_._3_._peg_._587

122. guanylate kinase (GMP:dATP)
   H+ + dATP + GMP <=> GDP + dADP  (cytosol)
   Genes: 81857_._3_._peg_._545

123. rxn03282, EC 1.1.1.1
   NAD + 5beta-Cholestane-3alpha,7alpha,26-triol <=> NADH + H+ + 3alpha,7alpha-Dihydroxy-5beta-cholestan-26-al  (cytosol)
   Genes: 81857_._3_._peg_._1590 or 81857_._3_._peg_._2148 or 81857_._3_._peg_._956

124. Isomaltose 6-alpha-D-glucanohydrolase, EC 3.2.1.10
   H2O + Brachiose => 2 D-Glucose  (cytosol)
   Genes: 81857_._3_._peg_._1067 or 81857_._3_._peg_._1069

125. RNA transcription
   => RNA transcription  (cytosol)
   Genes: 81857_._3_._peg_._3 and 81857_._3_._peg_._34 and 81857_._3_._peg_._4 and 81857_._3_._peg_._407 and 81857_._3_._peg_._495 and 81857_._3_._peg_._524 and 81857_._3_._peg_._815 and 81857_._3_._peg_._866 and 81857_._3_._peg_._868

126. N-Methylhexanamide amidohydrolase, EC 3.5.1.39
   H2O + N-Methylhexanamide <=> Methanamine + Hexanoate  (cytosol)
   Genes: 81857_._3_._peg_._1474

127. CDP-diacylglycerol synthetase (n-C12:0), EC 2.7.7.41
   CTP + 1,2-didodecanoyl-sn-glycerol 3-phosphate <=> PPi + H+ + CDP-1,2-didodecanoylglycerol  (cytosol)
   Genes: 81857_._3_._peg_._501

128. alpha-D-Hexose 1-phosphate 1,6-phosphomutase, EC 5.4.2.2
   alpha-D-Hexose 1-phosphate <=> alpha-D-Hexose 6-phosphate  (cytosol)
   Genes: 81857_._3_._peg_._57

129. Acetyl-CoA:maltose O-acetyltransferase, EC 2.3.1.79
   Acetyl-CoA + Maltose => CoA + Acetyl-maltose  (cytosol)
   Genes: 81857_._3_._peg_._979

130. isotetradecanoyl-lipoteichoic acid synthesis (n=24), unlinked, D-alanine substituted
   24 ATP + 24 D-Alanine + Isotetradecanoyllipoteichoic acid (n=24), linked, unsubstituted => 24 PPi + 24 AMP + 48 H+ + Isotetradecanoyllipoteichoic acid (n=24), linked, D-alanine substituted  (cytosol)
   Genes: 81857_._3_._peg_._2166

131. aminopeptidase, EC 3.4.13.18
   H2O + Ala-Leu => L-Alanine + L-Leucine  (cytosol)
   Genes: 81857_._3_._peg_._1352 or 81857_._3_._peg_._1563

132. Secondary_alcohol:NAD+ oxidoreductase, EC 1.1.1.1
   NAD + Secondary alcohol <=> NADH + H+ + Ketone  (cytosol)
   Genes: 81857_._3_._peg_._1590 or 81857_._3_._peg_._2148 or 81857_._3_._peg_._956

133. myristoyl-lipoteichoic acid synthesis (n=24), linked, glucose substituted, EC 2.4.1.52
   24 UDP-glucose + Myristoyllipoteichoic acid (n=24), linked, unsubstituted <=> 24 UDP + Myristoyllipoteichoic acid (n=24), linked, glucose substituted  (cytosol)
   Genes: 81857_._3_._peg_._1051 or 81857_._3_._peg_._1052 or 81857_._3_._peg_._713

134. FACOAL170(anteiso), EC 6.2.1.3
   ATP + CoA + fa12 => PPi + AMP + fa12coa  (cytosol)
   Genes: 81857_._3_._peg_._854

135. Protein biosynthesis
   => Protein biosynthesis  (cytosol)
   Genes: (81857_._3_._peg_._599 or 81857_._3_._peg_._72) and 81857_._3_._peg_._10 and 81857_._3_._peg_._11 and 81857_._3_._peg_._12 and 81857_._3_._peg_._13 and 81857_._3_._peg_._14 and 81857_._3_._peg_._1461 and 81857_._3_._peg_._15 and 81857_._3_._peg_._16 and 81857_._3_._peg_._1637 and 81857_._3_._peg_._17 and 81857_._3_._peg_._1710 and 81857_._3_._peg_._1720 and 81857_._3_._peg_._1725 and 81857_._3_._peg_._1744 and 81857_._3_._peg_._1768 and 81857_._3_._peg_._1794 and 81857_._3_._peg_._18 and 81857_._3_._peg_._19 and 81857_._3_._peg_._20 and 81857_._3_._peg_._21 and 81857_._3_._peg_._2154 and 81857_._3_._peg_._22 and 81857_._3_._peg_._226 and 81857_._3_._peg_._23 and 81857_._3_._peg_._231 and 81857_._3_._peg_._24 and 81857_._3_._peg_._25 and 81857_._3_._peg_._26 and 81857_._3_._peg_._260 and 81857_._3_._peg_._27 and 81857_._3_._peg_._28 and 81857_._3_._peg_._291 and 81857_._3_._peg_._292 and 81857_._3_._peg_._32 and 81857_._3_._peg_._33 and 81857_._3_._peg_._35 and 81857_._3_._peg_._40 and 81857_._3_._peg_._41 and 81857_._3_._peg_._410 and 81857_._3_._peg_._411 and 81857_._3_._peg_._418 and 81857_._3_._peg_._424 and 81857_._3_._peg_._425 and 81857_._3_._peg_._506 and 81857_._3_._peg_._514 and 81857_._3_._peg_._518 and 81857_._3_._peg_._535 and 81857_._3_._peg_._542 and 81857_._3_._peg_._558 and 81857_._3_._peg_._560 and 81857_._3_._peg_._6 and 81857_._3_._peg_._609 and 81857_._3_._peg_._610 and 81857_._3_._peg_._630 and 81857_._3_._peg_._631 and 81857_._3_._peg_._633 and 81857_._3_._peg_._657 and 81857_._3_._peg_._66 and 81857_._3_._peg_._667 and 81857_._3_._peg_._67 and 81857_._3_._peg_._675 and 81857_._3_._peg_._676 and 81857_._3_._peg_._677 and 81857_._3_._peg_._7 and 81857_._3_._peg_._78 and 81857_._3_._peg_._79 and 81857_._3_._peg_._823 and 81857_._3_._peg_._825 and 81857_._3_._peg_._828 and 81857_._3_._peg_._9 and 81857_._3_._peg_._941

136. CDP-diacylglycerol synthetase (n-C16:1), EC 2.7.7.41
   CTP + 1,2-dihexadec-9-enoyl-sn-glycerol 3-phosphate <=> PPi + H+ + CDP-1,2-dihexadec-9-enoylglycerol  (cytosol)
   Genes: 81857_._3_._peg_._501

137. anteisopentadecanoyl-phosphatidate cytidylyltransferase, EC 2.7.7.41
   CTP + 1,2-dianteisopentadecanoyl-sn-glycerol 3-phosphate <=> PPi + H+ + CDP-1,2-dianteisopentadecanoylglycerol  (cytosol)
   Genes: 81857_._3_._peg_._501

138. palmitoyl-lipoteichoic acid synthesis (n=24), unlinked, D-alanine substituted
   24 ATP + 24 D-Alanine + Palmitoyllipoteichoic acid (n=24), linked, unsubstituted => 24 PPi + 24 AMP + 48 H+ + Palmitoyllipoteichoic acid (n=24), linked, D-alanine substituted  (cytosol)
   Genes: 81857_._3_._peg_._2166

139. isohexadecanoyl-lipoteichoic acid synthesis (n=24), unlinked, D-alanine substituted
   24 ATP + 24 D-Alanine + Isohexadecanoyllipoteichoic acid (n=24), linked, unsubstituted => 24 PPi + 24 AMP + 48 H+ + Isohexadecanoyllipoteichoic acid (n=24), linked, D-alanine substituted  (cytosol)
   Genes: 81857_._3_._peg_._2166

140. Sepiapterin aminohydrolase, EC 3.5.4.24
   H2O + H+ + Sepiapterin <=> NH3 + Xanthopterin-B2  (cytosol)
   Genes: 81857_._3_._peg_._960

141. fatty-acid--CoA ligase (hexadecenoate), peroxisomal
   ATP + CoA + hexadecenoate => PPi + AMP + Hexadecenoyl-CoA  (cytosol)
   Genes: 81857_._3_._peg_._854

142. Maltodextrin glucosidase (dextrin)
   5 H2O + Dextrin => 6 D-Glucose  (cytosol)
   Genes: 81857_._3_._peg_._1067 or 81857_._3_._peg_._1069

143. anteisopentadecanoyl-lipoteichoic acid synthesis (n=24), linked, glucose substituted, EC 2.4.1.52
   24 UDP-glucose + Anteisopentadecanoyllipoteichoic acid (n=24), linked, unsubstituted <=> 24 UDP + Anteisopentadecanoyllipoteichoic acid (n=24), linked, glucose substituted  (cytosol)
   Genes: 81857_._3_._peg_._1051 or 81857_._3_._peg_._1052 or 81857_._3_._peg_._713

144. UDPglucosamine 4-epimerase, EC 5.1.3.16
   UDP-glucosamine <=> UDP-galactosamine  (cytosol)
   Genes: 81857_._3_._peg_._458

145. Arbutin 6-phosphate glucohydrolase, EC 3.2.1.86
   H2O + Arbutin-6P <=> D-glucose-6-phosphate + Quinol  (cytosol)
   Genes: 81857_._3_._peg_._1339 or 81857_._3_._peg_._1350 or 81857_._3_._peg_._1620 or 81857_._3_._peg_._1630 or 81857_._3_._peg_._781

146. trehalose 6-phosphate:phosphate b-D-glucosyltransferase, EC 2.4.1.216
   Phosphate + Trehalose 6-phosphate <=> D-glucose-6-phosphate + beta-D-Glucose 1-phosphate  (cytosol)
   Genes: 81857_._3_._peg_._1265

147. 6-phospho-beta-glucosidase
   H2O + Salicin-6P => D-glucose-6-phosphate + Saligenin  (cytosol)
   Genes: 81857_._3_._peg_._1339 or 81857_._3_._peg_._1350 or 81857_._3_._peg_._1620 or 81857_._3_._peg_._1630 or 81857_._3_._peg_._781

148. ATP:erythritol 4-phosphotransferase, EC 2.7.1.27
   ATP + Phycite <=> ADP + D-Erythritol 4-phosphate  (cytosol)
   Genes: 81857_._3_._peg_._773 or 81857_._3_._peg_._940

149. UDPglucose:gibberellin 2-O-beta-D-glucosyltransferase, EC 2.4.1.176
   UDP-glucose + Gibberellin <=> UDP + Gibberellin 2-O-beta-D-glucoside  (cytosol)
   Genes: 81857_._3_._peg_._1070

150. rxn04132
   H2O + 5-Hydroxyisourate => CO2 + H+ + (R)-Allantoin  (cytosol)

151. anteisopentadecanoyl-lipoteichoic acid synthesis (n=24), unlinked, D-alanine substituted
   24 ATP + 24 D-Alanine + Anteisopentadecanoyllipoteichoic acid (n=24), linked, unsubstituted => 24 PPi + 24 AMP + 47 H+ + Anteisopentadecanoyllipoteichoic acid (n=24), linked, D-alanine substituted  (cytosol)
   Genes: 81857_._3_._peg_._2166

152. ATP:protein-L-histidine N(pi)-phosphotransferase, EC 2.7.13.1
   ATP + Protein histidine <=> ADP + H+ + Protein N-pros-phosphohistidine  (cytosol)
   Genes: 81857_._3_._peg_._1126 or 81857_._3_._peg_._1957 or 81857_._3_._peg_._2097 or 81857_._3_._peg_._771

153. FACOAL140(ISO), EC 6.2.1.3
   ATP + CoA + fa1 => PPi + AMP + fa1coa  (cytosol)
   Genes: 81857_._3_._peg_._854

154. isotetradecanoyl-lipoteichoic acid synthesis (n=24), linked, glucose substituted, EC 2.4.1.52
   24 UDP-glucose + Isotetradecanoyllipoteichoic acid (n=24), linked, unsubstituted <=> 24 UDP + Isotetradecanoyllipoteichoic acid (n=24), linked, glucose substituted  (cytosol)
   Genes: 81857_._3_._peg_._1051 or 81857_._3_._peg_._1052 or 81857_._3_._peg_._713

155. CDP-diacylglycerol synthetase (n-C18:1), EC 2.7.7.41
   CTP + 1,2-dioctadec-11-enoyl-sn-glycerol 3-phosphate <=> PPi + H+ + CDP-1,2-dioctadec-11-enoylglycerol  (cytosol)
   Genes: 81857_._3_._peg_._501

156. rxn06750, EC 2.4.99.8
   CMP-N-acetylneuraminate + GM2 <=> CMP + H+ + GD2  (cytosol)
   Genes: 81857_._3_._peg_._551

157. CDP-diacylglycerol synthetase (n-C16:0), EC 2.7.7.41
   CTP + 1,2-dihexadecanoyl-sn-glycerol 3-phosphate <=> PPi + H+ + CDP-1,2-dihexadecanoylglycerol  (cytosol)
   Genes: 81857_._3_._peg_._501

158. [Protein]-L-serine epimerase, EC 5.1.1.16
   Protein serine <=> [Protein]-D-serine  (cytosol)
   Genes: 81857_._3_._peg_._2168

159. ADP:D-ribose-5-phosphate adenylyltransferase, EC 2.7.7.35
   ADP + ribose-5-phosphate <=> Phosphate + ADPribose  (cytosol)
   Genes: 81857_._3_._peg_._1364

160. FACOAL170(ISO), EC 6.2.1.3
   ATP + CoA + fa11 => PPi + AMP + fa11coa  (cytosol)
   Genes: 81857_._3_._peg_._854

161. CMP-N-acetylneuraminate:alpha-N-acetylneuraminyl-2,3-beta-D-galactoside alpha-2,8-N-acetylneuraminyltransferase, EC 2.4.99.8
   CMP-N-acetylneuraminate + alpha-N-Acetylneuraminyl-2,3-beta-D-galactosyl-R <=> CMP + H+ + alpha-N-Acetylneuraminyl-2,8-alpha-N-acetylneuraminyl-2,3-beta-D- galactosyl-R  (cytosol)
   Genes: 81857_._3_._peg_._551

162. isohexadecanoyl-lipoteichoic acid synthesis (n=24), linked, glucose substituted, EC 2.4.1.52
   24 UDP-glucose + Isohexadecanoyllipoteichoic acid (n=24), linked, unsubstituted <=> 24 UDP + Isohexadecanoyllipoteichoic acid (n=24), linked, glucose substituted  (cytosol)
   Genes: 81857_._3_._peg_._1051 or 81857_._3_._peg_._1052 or 81857_._3_._peg_._713

163. Lysolecithin 2,3-acylmutase, EC 5.4.1.1
   3-Lysolecithin <=> 2-Lysolecithin  (cytosol)
   Genes: 81857_._3_._peg_._1504 or 81857_._3_._peg_._1915

164. FACOAL150(ISO), EC 6.2.1.3
   ATP + CoA + fa3 => PPi + AMP + fa3coa  (cytosol)
   Genes: 81857_._3_._peg_._854

165. isopentadecanoyl-phosphatidate cytidylyltransferase, EC 2.7.7.41
   CTP + 1,2-diisopentadecanoyl-sn-glycerol 3-phosphate <=> PPi + H+ + CDP-1,2-diisopentadecanoylglycerol  (cytosol)
   Genes: 81857_._3_._peg_._501

166. 6-phospho-beta-D-glucosyl-(1->4)-D-glucose 6-phosphoglucohydrolase, EC 3.2.1.86
   H2O + cellobiose 6-phoshate => D-Glucose + D-glucose-6-phosphate  (cytosol)
   Genes: (81857_._3_._peg_._1339 or 81857_._3_._peg_._1350 or 81857_._3_._peg_._1620 or 81857_._3_._peg_._1630 or 81857_._3_._peg_._781) or (81857_._3_._peg_._1339 or 81857_._3_._peg_._1350 or 81857_._3_._peg_._1620 or 81857_._3_._peg_._1630 or 81857_._3_._peg_._781)

167. Undecaprenyl-diphospho-N-acetylmuramoyl-(N-acetylglucosamine)-, EC 6.3.1.2
   ATP + NH3 + Undecaprenyl-diphospho-N-acetylmuramoyl--N-acetylglucosamine-L-ala-D-glu-meso-2-6-diaminopimeloyl-D-ala-D-ala => ADP + Phosphate + H+ + Undecaprenyl-diphospho-N-acetylmuramoyl-(N-acetylglucosamine)-L-alanyl-D-glutaminyl-meso-2,6-diaminopimeloyl-D-alanyl-D-alanine  (cytosol)
   Genes: 81857_._3_._peg_._587

168. adenylate kinase (Inorganic triphosphate)
   AMP + Triphosphate <=> ADP + PPi  (cytosol)
   Genes: 81857_._3_._peg_._30

169. rxn04133
   H2O + 5-Hydroxyisourate => CO2 + H+ + Allantoin  (cytosol)

170. hydrogen peroxide reductase (thioredoxin), EC 1.11.1.-
   H2O2 + trdrd => 2 H2O + trdox  (cytosol)
   Genes: Thioredoxin or Thioredoxin

171. rxn06759, EC 2.4.99.8
   CMP-N-acetylneuraminate + GM1 <=> CMP + H+ + GD1b  (cytosol)
   Genes: 81857_._3_._peg_._551

172. CDP-diacylglycerol synthetase (n-C14:0), EC 2.7.7.41
   CTP + 1,2-ditetradecanoyl-sn-glycerol 3-phosphate <=> PPi + H+ + CDP-1,2-ditetradecanoylglycerol  (cytosol)
   Genes: 81857_._3_._peg_._501

173. fatty-acid--CoA ligase (octadecenoate)
   ATP + CoA + octadecenoate => PPi + AMP + Octadecenoyl-CoA  (cytosol)
   Genes: 81857_._3_._peg_._854

174. 2-octaprenyl-6-methoxyphenol hydroxylase
   O2 + 2-Octaprenyl-6-methoxyphenol => H2O + 2-Octaprenyl-6-methoxy-1,4-benzoquinone  (cytosol)

175. Lysophospholipase L1 (2-acylglycerophosphoglycerol, n-C18:0) (periplasm), EC 3.1.1.5
   H+ + ocdca + Glycerophosphoglycerol => H2O + 1-Acyl-sn-glycero-3-phosphoglycerol octadecanoyl  (cytosol)

176. Phospholipase A2 (phosphatidylglycerol, n-C18:0) (periplasm), EC 3.1.1.4
   H+ + ocdca + 1-Acyl-sn-glycero-3-phosphoglycerol octadecanoyl => H2O + Phosphatidylglycerol dioctadecanoyl  (cytosol)

177. stearoyl-cardiolipin synthase
   2 Phosphatidylglycerol dioctadecanoyl => Glycerol + Stearoylcardiolipin (B. subtilis)  (cytosol)

178. 2-octaprenylphenol hydroxylase
   O2 + 2 2-Octaprenylphenol => 2 2-Octaprenyl-6-hydroxyphenol  (cytosol)

179. TECA4S
   H2O + 30 UDP-glucose + 30 UDP-N-acetyl-D-galactosamine => 30 UDP + 30 H+ + 30 UMP + tcam  (cytosol)

180. Lysophospholipase L2 (2-acylglycerophosphoethanolamine, n-C18:0), EC 3.1.1.5
   H+ + Glycerophosphoethanolamine + ocdca => H2O + 2-Acyl-sn-glycero-3-phosphoethanolamine (n-C18:0)  (cytosol)

181. Phospholipase A1 (phosphatidylethanolamine, n-C18:0) (periplasm), EC 3.1.1.32
   H+ + ocdca + 2-Acyl-sn-glycero-3-phosphoethanolamine (n-C18:0) => H2O + phosphatidylethanolamine dioctadecanoyl  (cytosol)

182. trans-hexaprenyltranstransferase, EC 2.5.1.-, 2.5.1.30
   Isopentenyldiphosphate + all-trans-Hexaprenyl diphosphate => PPi + H+ + all-trans-Heptaprenyl diphosphate  (cytosol)

183. rxn12008, EC 2.5.1.-
   Isopentenyldiphosphate + all-trans-Heptaprenyl diphosphate => PPi + H+ + Farnesylfarnesylgeraniol  (cytosol)

184. CDP-glycerol:poly(glycerophosphate) glycerophosphotransferase, EC 2.7.8.12
   45 CDPglycerol + N-Acetyl-beta-D-mannosaminyl-1,4-N-acetyl-D- glucosaminyldiphosphoundecaprenol => 45 CMP + 45 H+ + Prenol-45n teichoic acid  (cytosol)

185. Poly(glycerol-phosphate) alpha-glucosyltransferase, EC 2.4.1.52
   45 UDP-glucose + Prenol-45n teichoic acid <=> 45 UDP + Prenol-45n teichoic acid-glucose substituted  (cytosol)
   Genes: 81857_._3_._peg_._1051 or 81857_._3_._peg_._1052 or 81857_._3_._peg_._713

186. D-alanine-poly(phosphoribitol) ligase, EC 6.1.1.13
   45 ATP + 45 D-Alanine + Prenol-45n teichoic acid => 45 PPi + 45 AMP + 90 H+ + Prenol-45n teichoic acid-alanine substituted  (cytosol)
   Genes: 81857_._3_._peg_._2163 and 81857_._3_._peg_._2164 and 81857_._3_._peg_._2166

187. NADH dehydrogenase (menaquinone-8 & 0 protons), EC 1.6.5.3
   NADH + H+ + Menaquinone 8 => NAD + Menaquinol 8  (cytosol)
   Genes: 81857_._3_._peg_._1209

188. L-Lactate dehydrogenase (menaquinone), EC 1.1.2.3
   L-Lactate + Menaquinone 8 => Pyruvate + Menaquinol 8  (cytosol)
   Genes: 81857_._3_._peg_._1732

189. 3-methylbutanoyl-CoA:[acyl-carrier-protein] transferase, EC 2.3.1.0
   Isovaleryl-CoA + ACP => CoA + H+ + isovaleryl-ACP  (cytosol)

190. 3-methylbutanoyl-ACP:malonyl-[acyl-carrier-protein] C-acyltransferase (decarboxylating), EC 2.3.1.0
   Malonyl-acyl-carrierprotein- + isovaleryl-ACP => CO2 + ACP + 5-methyl-3-oxo-hexanoyl-ACP  (cytosol)

191. Fatty acid biosynthesis (n-C18:0)
   8 H2O + 16 NADP + 7 CO2 + 7 ACP + Octadecanoyl-ACP => 16 NADPH + 15 H+ + Acetoacetyl-ACP + 7 Malonyl-acyl-carrierprotein-  (cytosol)

192. 9-methyl-decanoyl-ACP:malonyl-[acyl-carrier-protein] C-acyltransferase (decarboxylating), EC 2.3.1.0
   Malonyl-acyl-carrierprotein- + 9-methyl-decanoyl-ACP => CO2 + ACP + 11-methyl-3-oxo-dodecanoyl-ACP  (cytosol)

193. 2-methylbutanoyl-CoA:[acyl-carrier-protein] transferase, EC 2.3.1.0
   2-Methylbutyryl-CoA + ACP => CoA + H+ + 2-methylbutyryl-ACP  (cytosol)

194. 4-methyl-3-oxo-hexanoyl-ACP:malonyl-[acyl-carrier-protein] C-acyltransferase (decarboxylating), EC 2.3.1.0
   Malonyl-acyl-carrierprotein- + 2-methylbutyryl-ACP => CO2 + ACP + 4-methyl-3-oxo-hexanoyl-ACP  (cytosol)

195. 4-methyl-3-oxo-hexanoyl-ACP:NADP+ oxidoreductase, EC 1.1.1.0
   NADPH + H+ + 4-methyl-3-oxo-hexanoyl-ACP => NADP + 4-methyl-3-hydroxy-hexanoyl-ACP  (cytosol)

196. 4-methyl-3-hydroxy-hexanoyl-ACP hydro-lyase, EC 4.2.1.0
   4-methyl-3-hydroxy-hexanoyl-ACP => H2O + 4-methyl-trans-hex-2-enoyl-ACP  (cytosol)

197. 4-methyl-trans-hex-2-enoyl-ACP:NADP+ oxidoreductase (A-specific), EC 1.3.1.0
   NADPH + H+ + 4-methyl-trans-hex-2-enoyl-ACP => NADP + 4-methyl-hexanoyl-ACP  (cytosol)

198. 4-methyl-hexanoyl-ACP:malonyl-[acyl-carrier-protein] C-acyltransferase (decarboxylating), EC 2.3.1.0
   Malonyl-acyl-carrierprotein- + 4-methyl-hexanoyl-ACP => CO2 + ACP + 6-methyl-3-oxo-octanoyl-ACP  (cytosol)

199. 6-methyl-3-oxo-octanoyl-ACP:NADP+ oxidoreductase, EC 1.1.1.0
   NADPH + H+ + 6-methyl-3-oxo-octanoyl-ACP => NADP + 6-methyl-3-hydroxy-octanoyl-ACP  (cytosol)

200. 6-methyl-3-hydroxy-octanoyl-ACP hydro-lyase, EC 4.2.1.0
   6-methyl-3-hydroxy-octanoyl-ACP => H2O + 6-methyl-trans-oct-2-enoyl-ACP  (cytosol)

201. 6-methyl-trans-oct-2-enoyl-ACP:NAD+ oxidoreductase (A-specific), EC 1.3.1.0
   NADH + H+ + 6-methyl-trans-oct-2-enoyl-ACP => NAD + 6-methyl-octanoyl-ACP  (cytosol)

202. 6-methyl-octanoyl-ACP:malonyl-[acyl-carrier-protein] C-acyltransferase (decarboxylating), EC 2.3.1.0
   Malonyl-acyl-carrierprotein- + 6-methyl-octanoyl-ACP => CO2 + ACP + 8-methyl-3-oxo-decanoyl-ACP  (cytosol)

203. 8-methyl-3-oxo-decanoyl-ACP:NADP+ oxidoreductase, EC 1.1.1.0
   NADPH + H+ + 8-methyl-3-oxo-decanoyl-ACP => NADP + 8-methyl-3-hydroxy-decanoyl-ACP  (cytosol)

204. 8-methyl-3-hydroxy-decanoyl-ACP hydro-lyase, EC 4.2.1.0
   8-methyl-3-hydroxy-decanoyl-ACP => H2O + 8-methyl-trans-dec-2-enoyl-ACP  (cytosol)

205. 8-methyl-trans-dec-2-enoyl-ACP:NADP+ oxidoreductase (A-specific), EC 1.3.1.0
   NADPH + H+ + 8-methyl-trans-dec-2-enoyl-ACP => NADP + 8-methyl-decanoyl-ACP  (cytosol)

206. 8-methyl-decanoyl-ACP:malonyl-[acyl-carrier-protein] C-acyltransferase (decarboxylating), EC 2.3.1.0
   Malonyl-acyl-carrierprotein- + 8-methyl-decanoyl-ACP => CO2 + ACP + 10-methyl-3-oxo-dodecanoyl-ACP  (cytosol)

207. 10-methyl-3-oxo-dodecanoyl-ACP:NADP+ oxidoreductase, EC 1.1.1.0
   NADPH + H+ + 10-methyl-3-oxo-dodecanoyl-ACP => NADP + 10-methyl-3-hydroxy-dodecanoyl-ACP  (cytosol)

208. 10-methyl-3-hydroxy-dodecanoyl-ACP hydro-lyase, EC 4.2.1.0
   10-methyl-3-hydroxy-dodecanoyl-ACP => H2O + 10-methyl-trans-dodec-2-enoyl-ACP  (cytosol)

209. 10-methyl-trans-dodec-2-enoyl-ACP:NADP+ oxidoreductase (A-specific), EC 1.3.1.0
   NADPH + H+ + 10-methyl-trans-dodec-2-enoyl-ACP => NADP + 10-methyl-dodecanoyl-ACP  (cytosol)

210. 10-methyl-dodecanoyl-ACP:malonyl-[acyl-carrier-protein] C-acyltransferase (decarboxylating), EC 2.3.1.0
   Malonyl-acyl-carrierprotein- + 10-methyl-dodecanoyl-ACP => CO2 + ACP + 12-methyl-3-oxo-tetra-decanoyl-ACP  (cytosol)

211. 12-methyl-3-oxo-tetra-decanoyl-ACP:NADP+ oxidoreductase, EC 1.1.1.0
   NADPH + H+ + 12-methyl-3-oxo-tetra-decanoyl-ACP => NADP + 12-methyl-3-hydroxy-tetra-decanoyl-ACP  (cytosol)

212. 12-methyl-3-hydroxy-tetra-decanoyl-ACP hydro-lyase, EC 4.2.1.0
   12-methyl-3-hydroxy-tetra-decanoyl-ACP => H2O + 12-methyl-trans-tetra-dec-2-enoyl-ACP  (cytosol)

213. 12-methyl-trans-tetra-dec-2-enoyl-ACP:NADP+ oxidoreductase (A-specific), EC 1.3.1.0
   NADPH + H+ + 12-methyl-trans-tetra-dec-2-enoyl-ACP => NADP + 12-methyl-tetra-decanoyl-ACP  (cytosol)

214. 12-methyl-tetra-decanoyl-ACP:malonyl-[acyl-carrier-protein] C-acyltransferase (decarboxylating), EC 2.3.1.0
   Malonyl-acyl-carrierprotein- + 12-methyl-tetra-decanoyl-ACP => CO2 + ACP + 14-methyl-3-oxo-hexa-decanoyl-ACP  (cytosol)

215. 14-methyl-3-oxo-hexa-decanoyl-ACP:NADP+ oxidoreductase, EC 1.1.1.0
   NADPH + H+ + 14-methyl-3-oxo-hexa-decanoyl-ACP => NADP + 14-methyl-3-hydroxy-hexa-decanoyl-ACP  (cytosol)

216. 14-methyl-3-hydroxy-hexa-decanoyl-ACP hydro-lyase, EC 4.2.1.0
   14-methyl-3-hydroxy-hexa-decanoyl-ACP => H2O + 14-methyl-trans-hexa-dec-2-enoyl-ACP  (cytosol)

217. 14-methyl-trans-hexa-dec-2-enoyl-ACP:NADP+ oxidoreductase (A-specific), EC 1.3.1.0
   NADPH + H+ + 14-methyl-trans-hexa-dec-2-enoyl-ACP => NADP + 14-methyl-hexa-decanoyl-ACP  (cytosol)

218. 14-methyl-hexa-decanoyl-ACP:[acyl-carrier-protein] transferase, EC 2.3.1.0
   CoA + 2 H+ + 14-methyl-hexa-decanoyl-ACP => fa12coa + ACP  (cytosol)

219. 11-methyl-3-oxo-dodecanoyl-ACP:NADP+ oxidoreductase, EC 1.1.1.0
   NADPH + H+ + 11-methyl-3-oxo-dodecanoyl-ACP => NADP + 11-methyl-3-hydroxy-dodecanoyl-ACP  (cytosol)

220. 11-methyl-3-hydroxy-dodecanoyl-ACP hydro-lyase, EC 4.2.1.0
   11-methyl-3-hydroxy-dodecanoyl-ACP => H2O + 11-methyl-trans-dodec-2-enoyl-ACP  (cytosol)

221. 11-methyl-trans-dodec-2-enoyl-ACP:NADP+ oxidoreductase (A-specific), EC 1.3.1.0
   NADPH + H+ + 11-methyl-trans-dodec-2-enoyl-ACP => NADP + 11-methyl-dodecanoyl-ACP  (cytosol)

222. 11-methyl-dodecanoyl-ACP:malonyl-[acyl-carrier-protein] C-acyltransferase (decarboxylating), EC 2.3.1.0
   Malonyl-acyl-carrierprotein- + 11-methyl-dodecanoyl-ACP => CO2 + ACP + 13-methyl-3-oxo-tetra-decanoyl-ACP  (cytosol)

223. 13-methyl-3-oxo-tetra-decanoyl-ACP:NADP+ oxidoreductase, EC 1.1.1.0
   NADPH + H+ + 13-methyl-3-oxo-tetra-decanoyl-ACP => NADP + 13-methyl-3-hydroxy-tetra-decanoyl-ACP  (cytosol)

224. 13-methyl-3-hydroxy-tetra-decanoyl-ACP hydro-lyase, EC 4.2.1.0
   13-methyl-3-hydroxy-tetra-decanoyl-ACP => H2O + 13-methyl-trans-tetra-dec-2-enoyl-ACP  (cytosol)

225. 13-methyl-trans-tetra-dec-2-enoyl-ACP:NADP+ oxidoreductase (A-specific), EC 1.3.1.0
   NADPH + H+ + 13-methyl-trans-tetra-dec-2-enoyl-ACP => NADP + 13-methyl-tetra-decanoyl-ACP  (cytosol)

226. 13-methyl-tetra-decanoyl-ACP:malonyl-[acyl-carrier-protein] C-acyltransferase (decarboxylating), EC 2.3.1.0
   Malonyl-acyl-carrierprotein- + 13-methyl-tetra-decanoyl-ACP => CO2 + ACP + 15-methyl-3-oxo-hexa-decanoyl-ACP  (cytosol)

227. 15-methyl-3-oxo-hexa-decanoyl-ACP:NADP+ oxidoreductase, EC 1.1.1.0
   NADPH + H+ + 15-methyl-3-oxo-hexa-decanoyl-ACP => NADP + 15-methyl-3-hydroxy-hexa-decanoyl-ACP  (cytosol)

228. 15-methyl-3-hydroxy-hexa-decanoyl-ACP hydro-lyase, EC 4.2.1.0
   15-methyl-3-hydroxy-hexa-decanoyl-ACP => H2O + 15-methyl-trans-hexa-dec-2-enoyl-ACP  (cytosol)

229. 15-methyl-trans-hexa-dec-2-enoyl-ACP:NAD+ oxidoreductase (A-specific), EC 1.3.1.0
   NADH + H+ + 15-methyl-trans-hexa-dec-2-enoyl-ACP => NAD + 15-methyl-hexa-decanoyl-ACP  (cytosol)

230. 15-methyl-hexa-decanoyl-ACP:[acyl-carrier-protein] transferase, EC 2.3.1.0
   CoA + 2 H+ + 15-methyl-hexa-decanoyl-ACP => fa11coa + ACP  (cytosol)

231. 7-methyl-octanoyl-ACP:malonyl-[acyl-carrier-protein] C-acyltransferase (decarboxylating), EC 2.3.1.0
   Malonyl-acyl-carrierprotein- + 7-methyl-octanoyl-ACP => CO2 + ACP + 9-methyl-3-oxo-decanoyl-ACP  (cytosol)

232. 9-methyl-3-oxo-decanoyl-ACP:NADP+ oxidoreductase, EC 1.1.1.0
   NADPH + H+ + 9-methyl-3-oxo-decanoyl-ACP => NADP + 9-methyl-3-hydroxy-decanoyl-ACP  (cytosol)

233. 9-methyl-3-hydroxy-decanoyl-ACP hydro-lyase, EC 4.2.1.0
   9-methyl-3-hydroxy-decanoyl-ACP => H2O + 9-methyl-trans-dec-2-enoyl-ACP  (cytosol)

234. 9-methyl-trans-dec-2-enoyl-ACP:NADP+ oxidoreductase (A-specific), EC 1.3.1.0
   NADPH + H+ + 9-methyl-trans-dec-2-enoyl-ACP => NADP + 9-methyl-decanoyl-ACP  (cytosol)

235. 5-methyl-hexanoyl-ACP:malonyl-[acyl-carrier-protein] C-acyltransferase (decarboxylating), EC 2.3.1.0
   Malonyl-acyl-carrierprotein- + 5-methyl-hexanoyl-ACP => CO2 + ACP + 7-methyl-3-oxo-octanoyl-ACP  (cytosol)

236. 7-methyl-3-oxo-octanoyl-ACP:NADP+ oxidoreductase, EC 1.1.1.0
   NADPH + H+ + 7-methyl-3-oxo-octanoyl-ACP => NADP + 7-methyl-3-hydroxy-octanoyl-ACP  (cytosol)

237. 7-methyl-3-hydroxy-octanoyl-ACP hydro-lyase, EC 4.2.1.0
   7-methyl-3-hydroxy-octanoyl-ACP => H2O + 7-methyl-trans-oct-2-enoyl-ACP  (cytosol)

238. 7-methyl-trans-oct-2-enoyl-ACP:NADP+ oxidoreductase (A-specific), EC 1.3.1.0
   NADPH + H+ + 7-methyl-trans-oct-2-enoyl-ACP => NADP + 7-methyl-octanoyl-ACP  (cytosol)

239. 5-methyl-3-oxo-hexanoyl-ACP:NADP+ oxidoreductase, EC 1.1.1.0
   NADPH + H+ + 5-methyl-3-oxo-hexanoyl-ACP => NADP + 5-methyl-3-hydroxy-hexanoyl-ACP  (cytosol)

240. 5-methyl-3-hydroxy-hexanoyl-ACP hydro-lyase, EC 4.2.1.0
   5-methyl-3-hydroxy-hexanoyl-ACP => H2O + 5-methyl-trans-hex-2-enoyl-ACP  (cytosol)

241. 5-methyl-trans-hex-2-enoyl-ACP:NAD+ oxidoreductase (A-specific), EC 1.3.1.0
   NADH + H+ + 5-methyl-trans-hex-2-enoyl-ACP => NAD + 5-methyl-hexanoyl-ACP  (cytosol)

242. S-adenosylmethione:2-demethylmenaquinone methyltransferase
   S-Adenosyl-L-methionine + 2-Demethylmenaquinone 8 => S-Adenosyl-homocysteine + H+ + Menaquinone 8  (cytosol)

243. S-adenosylmethione:2-demthylmenaquinone methyltransferase (menaquinone 7)
   S-Adenosyl-homocysteine + H+ + Menaquinone 7 => S-Adenosyl-L-methionine + 2dmmq7  (cytosol)

244. 1,4-dihydroxy-2-naphthoate octaprenyltransferase
   NADH + CO2 + PPi + H+ + 2dmmq7 => NAD + 1-4-Dihydroxy-2-naphthoate + all-trans-Heptaprenyl diphosphate  (cytosol)